One subsystem of 895 (emmaatlls/git_repository_emma), a genome-scale metabolic model of an organism or community that the file does not name: 97 reactions and 19 genes.
The model file names no subsystems; reactions are grouped by the subsystem or pathway that their identifiers have in BiGG, VMH, KEGG or MetaCyc, so a group may be only a fragment of its pathway.

1. 2 acyl acyl carrier protein glycerophospho glycerol acyltransferase  n C160
   2-Acyl-sn-glycero-3-phosphoglycerol (n-C16:0) + Palmitoyl-ACP (n-C16:0ACP) → Acyl carrier protein + Phosphatidylglycerol (dihexadecanoyl, n-C16:0)  (cytosol)
   Genes: OKGECE_00948

2. 2 acyl acyl carrier protein glycerophospho glycerol acyltransferase  n C160
   2-Acyl-sn-glycero-3-phosphoglycerol (n-C18:1) + Cis-octadec-11-enoyl-[acyl-carrier protein] (n-C18:1) → Acyl carrier protein + Phosphatidylglycerol (dioctadec-11-enoyl, n-C18:1)  (cytosol)
   Genes: OKGECE_00948

3. 2 acyl acyl carrier protein glycerophospho glycerol acyltransferase  n C160
   2-Acyl-sn-glycero-3-phosphoethanolamine (n-C16:0) + Palmitoyl-ACP (n-C16:0ACP) → Acyl carrier protein + Phosphatidylethanolamine (dihexadecanoyl, n-C16:0)  (cytosol)
   Genes: OKGECE_00948

4. 2 acyl acyl carrier protein glycerophospho glycerol acyltransferase  n C160
   2-Acyl-sn-glycero-3-phosphoethanolamine (n-C18:1) + Cis-octadec-11-enoyl-[acyl-carrier protein] (n-C18:1) → Acyl carrier protein + Phosphatidylethanolamine (dioctadec-11-enoyl, n-C18:1)  (cytosol)
   Genes: OKGECE_00948

5. 2-acyl-glycerophospho-ethanolamine acyltransferase (n-C16:0), EC 2.3.1.40
   2-Acyl-sn-glycero-3-phosphoethanolamine (n-C16:0) + ATP + Hexadecanoate (n-C16:0) → AMP + Phosphatidylethanolamine (dihexadecanoyl, n-C16:0) + Diphosphate  (cytosol)
   Genes: OKGECE_00126

6. 2-acyl-glycerophospho-ethanolamine acyltransferase (n-C18:0), EC 2.3.1.40
   2-Acyl-sn-glycero-3-phosphoethanolamine (n-C18:0) + ATP + Octadecanoate (n-C18:0) → AMP + Phosphatidylethanolamine (dioctadecanoyl, n-C18:0) + Diphosphate  (cytosol)
   Genes: OKGECE_00126

7. 2-acyl-glycerophospho-ethanolamine acyltransferase (n-C18:1)
   2-Acyl-sn-glycero-3-phosphoethanolamine (n-C18:1) + ATP + Octadecenoate (n-C18:1) → AMP + Phosphatidylethanolamine (dioctadec-11-enoyl, n-C18:1) + Diphosphate  (cytosol)
   Genes: OKGECE_00126

8. 2-acyl-glycerophospho-glycerol acyltransferase (n-C14:1)
   2-Acyl-sn-glycero-3-phosphoglycerol (n-C14:1) + ATP + Tetradecenoate (n-C14:1) → AMP + Phosphatidylglycerol (ditetradec-7-enoyl, n-C14:1) + Diphosphate  (cytosol)
   Genes: OKGECE_00126

9. 2-acyl-glycerophospho-glycerol acyltransferase (n-C16:0)
   2-Acyl-sn-glycero-3-phosphoglycerol (n-C16:0) + ATP + Hexadecanoate (n-C16:0) → AMP + Phosphatidylglycerol (dihexadecanoyl, n-C16:0) + Diphosphate  (cytosol)
   Genes: OKGECE_00126

10. 2-acyl-glycerophospho-glycerol acyltransferase (n-C16:1)
   2-Acyl-sn-glycero-3-phosphoglycerol (n-C16:1) + ATP + Hexadecenoate (n-C16:1) → AMP + Phosphatidylglycerol (dihexadec-9-enoyl, n-C16:1) + Diphosphate  (cytosol)
   Genes: OKGECE_00126

11. 2-acyl-glycerophospho-glycerol acyltransferase (n-C18:0)
   2-Acyl-sn-glycero-3-phosphoglycerol (n-C18:0) + ATP + Octadecanoate (n-C18:0) → AMP + Phosphatidylglycerol (dioctadecanoyl, n-C18:0) + Diphosphate  (cytosol)
   Genes: OKGECE_00126

12. 2-acyl-glycerophospho-glycerol acyltransferase (n-C18:1)
   2-Acyl-sn-glycero-3-phosphoglycerol (n-C18:1) + ATP + Octadecenoate (n-C18:1) → AMP + Phosphatidylglycerol (dioctadec-11-enoyl, n-C18:1) + Diphosphate  (cytosol)
   Genes: OKGECE_00126

13. Acyl-(acyl carrier protein):phosphate acyltransferase (C14:0)
   H+ + Myristoyl-ACP (n-C14:0ACP) + Phosphate → Acyl carrier protein + Tetradecanoyl-phosphate (n-C14:0)  (cytosol)
   Genes: OKGECE_01291 and OKGECE_02760

14. Acylphosphatase (C14:0)
   H2O + Tetradecanoyl-phosphate (n-C14:0) → 2 H+ + Phosphate + Tetradecanoate (n-C14:0)  (cytosol)

15. Acyl-(acyl carrier protein):phosphate acyltransferase (C16:0)
   H+ + Palmitoyl-ACP (n-C16:0ACP) + Phosphate → Acyl carrier protein + Hexadecanoyl-phosphate (n-C16:0)  (cytosol)
   Genes: OKGECE_01291 and OKGECE_02760

16. Acyl-phosphate:glycerol-3-phosphate acyltransferase (C16:0)
   Glycerol 3-phosphate + Hexadecanoyl-phosphate (n-C16:0) → 1-hexadecanoyl-sn-glycerol 3-phosphate + H+ + Phosphate  (cytosol)
   Genes: OKGECE_02151

17. 1-hexadecanoyl-sn-glycerol 3-phosphate O-acyltransferase (n-C16:0), EC 2.3.1.51
   1-hexadecanoyl-sn-glycerol 3-phosphate + Palmitoyl-ACP (n-C16:0ACP) → Acyl carrier protein + 1,2-dihexadecanoyl-sn-glycerol 3-phosphate  (cytosol)
   Genes: OKGECE_03162

18. CDP-diacylglycerol synthetase (n-C16:0), EC 2.7.7.41
   CTP + H+ + 1,2-dihexadecanoyl-sn-glycerol 3-phosphate → CDP-1,2-dihexadecanoylglycerol + Diphosphate  (cytosol)
   Genes: OKGECE_01340

19. Phosphatidylglycerol synthase (n-C16:0), EC 2.7.8.5
   CDP-1,2-dihexadecanoylglycerol + Glycerol 3-phosphate → CMP + H+ + Phosphatidylglycerophosphate (dihexadecanoyl, n-C16:0)  (cytosol)
   Genes: OKGECE_00949

20. Phosphatidylserine syntase (n-C16:0), EC 2.7.8.8
   CDP-1,2-dihexadecanoylglycerol + L-Serine → CMP + H+ + Phosphatidylserine (dihexadecanoyl, n-C16:0)  (cytosol)
   Genes: OKGECE_01333

21. Phosphatidylserine decarboxylase (n-C16:0), EC 4.1.1.65
   H+ + Phosphatidylserine (dihexadecanoyl, n-C16:0) → CO2 + Phosphatidylethanolamine (dihexadecanoyl, n-C16:0)  (cytosol)
   Genes: OKGECE_01332

22. Phosphatidate phosphatase (n-C16:0), EC 3.1.3.4
   H2O + 1,2-dihexadecanoyl-sn-glycerol 3-phosphate → 1,2-Diacyl-sn-glycerol (dihexadecanoyl, n-C16:0) + Phosphate  (cytosol)
   Genes: OKGECE_02737

23. Diacylglycerol kinase (n-C16:0), EC 2.7.1.107
   1,2-Diacyl-sn-glycerol (dihexadecanoyl, n-C16:0) + ATP → ADP + H+ + 1,2-dihexadecanoyl-sn-glycerol 3-phosphate  (cytosol)
   Genes: OKGECE_00698

24. Acyl-(acyl carrier protein):phosphate acyltransferase (C18:1)
   H+ + Cis-octadec-11-enoyl-[acyl-carrier protein] (n-C18:1) + Phosphate → Acyl carrier protein + Octadecanoyl-phosphate (n-C18:1)  (cytosol)
   Genes: OKGECE_01291 and OKGECE_02760

25. Acyl-phosphate:glycerol-3-phosphate acyltransferase (C18:1)
   Glycerol 3-phosphate + Octadecanoyl-phosphate (n-C18:1) → 1-octadec-11-enoyl-sn-glycerol 3-phosphate + H+ + Phosphate  (cytosol)
   Genes: OKGECE_02151

26. 1-octadec-7-enoyl-sn-glycerol 3-phosphate O-acyltransferase (n-C18:1), EC 2.3.1.51
   1-octadec-11-enoyl-sn-glycerol 3-phosphate + Cis-octadec-11-enoyl-[acyl-carrier protein] (n-C18:1) → Acyl carrier protein + 1,2-dioctadec-11-enoyl-sn-glycerol 3-phosphate  (cytosol)
   Genes: OKGECE_03162

27. CDP-diacylglycerol synthetase (n-C18:1), EC 2.7.7.41
   CTP + H+ + 1,2-dioctadec-11-enoyl-sn-glycerol 3-phosphate → CDP-1,2-dioctadec-11-enoylglycerol + Diphosphate  (cytosol)
   Genes: OKGECE_01340

28. Phosphatidylglycerol synthase (n-C18:1), EC 2.7.8.5
   CDP-1,2-dioctadec-11-enoylglycerol + Glycerol 3-phosphate → CMP + H+ + Phosphatidylglycerophosphate (dioctadec-11-enoyl, n-C18:1)  (cytosol)
   Genes: OKGECE_00949

29. Phosphatidylserine syntase (n-C18:1), EC 2.7.8.8
   CDP-1,2-dioctadec-11-enoylglycerol + L-Serine → CMP + H+ + Phosphatidylserine (dioctadec-11-enoyl, n-C18:1)  (cytosol)

30. Phosphatidylserine decarboxylase (n-C18:1), EC 4.1.1.65
   H+ + Phosphatidylserine (dioctadec-11-enoyl, n-C18:1) → CO2 + Phosphatidylethanolamine (dioctadec-11-enoyl, n-C18:1)  (cytosol)
   Genes: OKGECE_01332

31. Diacylglycerol kinase (n-C12:0)
   1,2-Diacyl-sn-glycerol (didodecanoyl, n-C12:0) + ATP → ADP + H+ + 1,2-didodecanoyl-sn-glycerol 3-phosphate  (cytosol)

32. CDP-diacylglycerol synthetase (n-C12:0), EC 2.7.7.41
   CTP + H+ + 1,2-didodecanoyl-sn-glycerol 3-phosphate → CDP-1,2-didodecanoylglycerol + Diphosphate  (cytosol)
   Genes: OKGECE_01340

33. Phosphatidylglycerol synthase (n-C12:0), EC 2.7.8.5
   CDP-1,2-didodecanoylglycerol + Glycerol 3-phosphate → CMP + H+ + Phosphatidylglycerophosphate (didodecanoyl, n-C12:0)  (cytosol)
   Genes: OKGECE_00949

34. Phosphatidylglycerol phosphate phosphatase (n-C14:0), EC 3.1.3.27
   H2O + Phosphatidylglycerophosphate (didodecanoyl, n-C12:0) → Phosphatidylglycerol (didodecanoyl, n-C12:0) + Phosphate  (cytosol)

35. Diacylglycerol kinase (n-C14:0)
   1,2-Diacyl-sn-glycerol (ditetradecanoyl, n-C14:0) + ATP → ADP + H+ + 1,2-ditetradecanoyl-sn-glycerol 3-phosphate  (cytosol)
   Genes: OKGECE_00698

36. CDP-diacylglycerol synthetase (n-C14:0), EC 2.7.7.41
   CTP + H+ + 1,2-ditetradecanoyl-sn-glycerol 3-phosphate → CDP-1,2-ditetradecanoylglycerol + Diphosphate  (cytosol)
   Genes: OKGECE_01340

37. Phosphatidylglycerol synthase (n-C14:0)
   CDP-1,2-ditetradecanoylglycerol + Glycerol 3-phosphate → CMP + H+ + Phosphatidylglycerophosphate (ditetradecanoyl, n-C14:0)  (cytosol)
   Genes: OKGECE_00949

38. Phosphatidylglycerol phosphate phosphatase (n-C14:0)
   H2O + Phosphatidylglycerophosphate (ditetradecanoyl, n-C14:0) → Phosphatidylglycerol (ditetradecanoyl, n-C14:0) + Phosphate  (cytosol)

39. Diacylglycerol kinase (n-C14:1)
   1,2-Diacyl-sn-glycerol (ditetradec-7-enoyl, n-C14:1) + ATP → ADP + H+ + 1,2-ditetradec-7-enoyl-sn-glycerol 3-phosphate  (cytosol)

40. CDP-diacylglycerol synthetase (n-C14:1), EC 2.7.7.41
   CTP + H+ + 1,2-ditetradec-7-enoyl-sn-glycerol 3-phosphate → CDP-1,2-ditetradec-7-enoylglycerol + Diphosphate  (cytosol)
   Genes: OKGECE_01340

41. Phosphatidylglycerol synthase (n-C14:1)
   CDP-1,2-ditetradec-7-enoylglycerol + Glycerol 3-phosphate → CMP + H+ + Phosphatidylglycerophosphate (ditetradec-7-enoyl, n-C14:1)  (cytosol)
   Genes: OKGECE_00949

42. Glycerophosphodiester phosphodiesterase (Glycerophosphocholine), EC 3.1.4.2, 3.1.4.46
   Sn-Glycero-3-phosphocholine + H2O → Choline + Glycerol 3-phosphate + H+  (cytosol)
   Genes: OKGECE_00495

43. Choline kinase, EC 2.7.1.32
   ATP + Choline → ADP + Choline phosphate + H+  (cytosol)

44. Choline phosphate phosphatase, EC 3.1.3.75
   Choline phosphate + H2O → Choline + Phosphate  (cytosol)
   Genes: OKGECE_03035

45. Glycerol-3-phosphate acyltransferase (C16:0), EC 2.3.1.15
   Glycerol 3-phosphate + Palmitoyl-ACP (n-C16:0ACP) → 1-hexadecanoyl-sn-glycerol 3-phosphate + Acyl carrier protein  (cytosol)
   Genes: OKGECE_01291

46. Glycerol-3-phosphate acyltransferase (C18:1), EC 2.3.1.15
   Glycerol 3-phosphate + Cis-octadec-11-enoyl-[acyl-carrier protein] (n-C18:1) → 1-octadec-11-enoyl-sn-glycerol 3-phosphate + Acyl carrier protein  (cytosol)
   Genes: OKGECE_01291

47. Glycerol 3 phosphate dehydrogenase  NAD, EC 1.1.1.8, 1.1.1.94
   Dihydroxyacetone phosphate + H+ + NADH ⇌ Glycerol 3-phosphate + NAD+  (cytosol)
   Genes: OKGECE_02827

48. Glycerol 3 phosphate dehydrogenase  menaquinone 7
   Glycerol 3-phosphate + Menaquinone 7 → Dihydroxyacetone phosphate + Menaquinol 7  (cytosol)
   Genes: OKGECE_02793

49. Phosphatidylglycerol synthase (n-C16:1), EC 2.7.8.5
   CDP-1,2-dihexadec-9-enoylglycerol + Glycerol 3-phosphate → CMP + H+ + Phosphatidylglycerophosphate (dihexadec-9-enoyl, n-C16:1)  (cytosol)
   Genes: OKGECE_00949

50. Phosphatidylglycerol synthase (n-C18:0), EC 2.7.8.5
   CDP-1,2-dioctadecanoylglycerol + Glycerol 3-phosphate → CMP + H+ + Phosphatidylglycerophosphate (dioctadecanoyl, n-C18:0)  (cytosol)
   Genes: OKGECE_00949

51. Glycerophosphodiester phosphodiesterase (Glycerophosphoethanolamine), EC 3.1.4.2, 3.1.4.46
   Sn-Glycero-3-phosphoethanolamine + H2O → Ethanolamine + Glycerol 3-phosphate + H+  (cytosol)
   Genes: OKGECE_00495

52. Phosphatidylglycerol phosphate phosphatase (periplasm, n-C14:0), EC 3.1.3.27
   H2O + Phosphatidylglycerophosphate (didodecanoyl, n-C12:0) → Phosphatidylglycerol (didodecanoyl, n-C12:0) + Phosphate  (periplasm)

53. Cardiolipin synthase (periplasmic, n-C12:0)
   2 Phosphatidylglycerol (didodecanoyl, n-C12:0) ⇌ Cardiolipin (tetradodecanoyl, n-C12:0) + Glycerol  (periplasm)
   Genes: OKGECE_00572 or OKGECE_02527

54. Cardiolipin hydrolase (periplasm, n-C12:0)
   Cardiolipin (tetradodecanoyl, n-C12:0) + H2O → H+ + 1,2-didodecanoyl-sn-glycerol 3-phosphate + Phosphatidylglycerol (didodecanoyl, n-C12:0)  (periplasm)

55. Phosphatidate phosphatase (periplasmic, n-C12:0)
   H2O + 1,2-didodecanoyl-sn-glycerol 3-phosphate → 1,2-Diacyl-sn-glycerol (didodecanoyl, n-C12:0) + Phosphate  (periplasm)

56. Cardiolipin synthase (periplasmic, n-C14:0)
   2 Phosphatidylglycerol (ditetradecanoyl, n-C14:0) ⇌ Cardiolipin (tetratetradecanoyl, n-C14:0) + Glycerol  (periplasm)
   Genes: OKGECE_00572 or OKGECE_02527

57. Cardiolipin hydrolase (periplasm, n-C14:0)
   Cardiolipin (tetratetradecanoyl, n-C14:0) + H2O → H+ + 1,2-ditetradecanoyl-sn-glycerol 3-phosphate + Phosphatidylglycerol (ditetradecanoyl, n-C14:0)  (periplasm)

58. Phosphatidate phosphatase (periplasmic, n-C14:0)
   H2O + 1,2-ditetradecanoyl-sn-glycerol 3-phosphate → 1,2-Diacyl-sn-glycerol (ditetradecanoyl, n-C14:0) + Phosphate  (periplasm)

59. Cardiolipin synthase (periplasmic, n-C14:1)
   2 Phosphatidylglycerol (ditetradec-7-enoyl, n-C14:1) ⇌ Cardiolipin (tetratetradec-7-enoyl, n-C14:1) + Glycerol  (periplasm)
   Genes: OKGECE_00572 or OKGECE_02527

60. Cardiolipin hydrolase (periplasm, n-C14:1)
   Cardiolipin (tetratetradec-7-enoyl, n-C14:1) + H2O → H+ + 1,2-ditetradec-7-enoyl-sn-glycerol 3-phosphate + Phosphatidylglycerol (ditetradec-7-enoyl, n-C14:1)  (periplasm)

61. Phosphatidate phosphatase (periplasmic, n-C14:1)
   H2O + 1,2-ditetradec-7-enoyl-sn-glycerol 3-phosphate → 1,2-Diacyl-sn-glycerol (ditetradec-7-enoyl, n-C14:1) + Phosphate  (periplasm)

62. Phospholipase A1 (phosphatidylglycerol, n-C14:1) (periplasm)
   H2O + Phosphatidylglycerol (ditetradec-7-enoyl, n-C14:1) → 2-Acyl-sn-glycero-3-phosphoglycerol (n-C14:1) + H+ + Tetradecenoate (n-C14:1)  (periplasm)

63. Cardiolipin synthase (periplasmic, n-C16:0)
   2 Phosphatidylglycerol (dihexadecanoyl, n-C16:0) ⇌ Cardiolipin (tetrahexadecanoyl, n-C16:0) + Glycerol  (periplasm)
   Genes: OKGECE_00572 or OKGECE_02527

64. Cardiolipin hydrolase (periplasm, n-C16:0)
   Cardiolipin (tetrahexadecanoyl, n-C16:0) + H2O → H+ + 1,2-dihexadecanoyl-sn-glycerol 3-phosphate + Phosphatidylglycerol (dihexadecanoyl, n-C16:0)  (periplasm)

65. Phospholipase A2 (phosphatidate, n-C16:0) (periplasm), EC 3.1.1.4
   H2O + 1,2-dihexadecanoyl-sn-glycerol 3-phosphate → 1-hexadecanoyl-sn-glycerol 3-phosphate + H+ + Hexadecanoate (n-C16:0)  (periplasm)

66. Lysophospholipase L1 (2-acylglycerophosphotidate, n-C16:0) (periplasm), EC 3.1.1.5
   1-hexadecanoyl-sn-glycerol 3-phosphate + H2O → Glycerol 3-phosphate + H+ + Hexadecanoate (n-C16:0)  (periplasm)

67. Phospholipase A1 (phosphatidylglycerol, n-C16:0) (periplasm)
   H2O + Phosphatidylglycerol (dihexadecanoyl, n-C16:0) → 2-Acyl-sn-glycero-3-phosphoglycerol (n-C16:0) + H+ + Hexadecanoate (n-C16:0)  (periplasm)

68. Cardiolipin synthase (periplasmic, n-C16:1)
   2 Phosphatidylglycerol (dihexadec-9-enoyl, n-C16:1) ⇌ Cardiolipin (tetrahexadec-9-enoyl, n-C16:1) + Glycerol  (periplasm)
   Genes: OKGECE_00572 or OKGECE_02527

69. Cardiolipin hydrolase (periplasm, n-C16:1)
   Cardiolipin (tetrahexadec-9-enoyl, n-C16:1) + H2O → H+ + 1,2-dihexadec-9-enoyl-sn-glycerol 3-phosphate + Phosphatidylglycerol (dihexadec-9-enoyl, n-C16:1)  (periplasm)

70. Phosphatidate phosphatase (periplasmic, n-C16:1)
   H2O + 1,2-dihexadec-9-enoyl-sn-glycerol 3-phosphate → 1,2-Diacyl-sn-glycerol (dihexadec-9-enoyl, n-C16:1) + Phosphate  (periplasm)

71. Phospholipase A1 (phosphatidylglycerol, n-C16:1) (periplasm)
   H2O + Phosphatidylglycerol (dihexadec-9-enoyl, n-C16:1) → 2-Acyl-sn-glycero-3-phosphoglycerol (n-C16:1) + H+ + Hexadecenoate (n-C16:1)  (periplasm)

72. Cardiolipin synthase (periplasmic, n-C18:0)
   2 Phosphatidylglycerol (dioctadecanoyl, n-C18:0) ⇌ Cardiolipin (tetraoctadecanoyl, n-C18:0) + Glycerol  (periplasm)
   Genes: OKGECE_00572 or OKGECE_02527

73. Cardiolipin hydrolase (periplasm, n-C18:0)
   Cardiolipin (tetraoctadecanoyl, n-C18:0) + H2O → H+ + 1,2-dioctadecanoyl-sn-glycerol 3-phosphate + Phosphatidylglycerol (dioctadecanoyl, n-C18:0)  (periplasm)

74. Phosphatidate phosphatase (periplasmic, n-C18:0)
   H2O + 1,2-dioctadecanoyl-sn-glycerol 3-phosphate → 1,2-Diacyl-sn-glycerol (dioctadecanoyl, n-C18:0) + Phosphate  (periplasm)

75. Phospholipase A1 (phosphatidylglycerol, n-C18:0) (periplasm)
   H2O + Phosphatidylglycerol (dioctadecanoyl, n-C18:0) → 2-Acyl-sn-glycero-3-phosphoglycerol (n-C18:0) + H+ + Octadecanoate (n-C18:0)  (periplasm)

76. Cardiolipin synthase (periplasmic, n-C18:1)
   2 Phosphatidylglycerol (dioctadec-11-enoyl, n-C18:1) ⇌ Cardiolipin (tetraoctadec-11-enoyl, n-C18:1) + Glycerol  (periplasm)
   Genes: OKGECE_00572 or OKGECE_02527

77. Cardiolipin hydrolase (periplasm, n-C18:1)
   Cardiolipin (tetraoctadec-11-enoyl, n-C18:1) + H2O → H+ + 1,2-dioctadec-11-enoyl-sn-glycerol 3-phosphate + Phosphatidylglycerol (dioctadec-11-enoyl, n-C18:1)  (periplasm)

78. Phospholipase A2 (phosphatidate, n-C18:1) (periplasm)
   H2O + 1,2-dioctadec-11-enoyl-sn-glycerol 3-phosphate → 1-octadec-11-enoyl-sn-glycerol 3-phosphate + H+ + Octadecenoate (n-C18:1)  (periplasm)

79. Lysophospholipase L1 (2-acylglycerophosphotidate, n-C18:1) (periplasm)
   1-octadec-11-enoyl-sn-glycerol 3-phosphate + H2O → Glycerol 3-phosphate + H+ + Octadecenoate (n-C18:1)  (periplasm)

80. Phospholipase A1 (phosphatidylglycerol, n-C18:1) (periplasm)
   H2O + Phosphatidylglycerol (dioctadec-11-enoyl, n-C18:1) → 2-Acyl-sn-glycero-3-phosphoglycerol (n-C18:1) + H+ + Octadecenoate (n-C18:1)  (periplasm)

81. Phosphatidylglycerol phosphate phosphatase (periplasm, n-C14:0)
   H2O + Phosphatidylglycerophosphate (ditetradecanoyl, n-C14:0) → Phosphatidylglycerol (ditetradecanoyl, n-C14:0) + Phosphate  (periplasm)

82. Phosphatidylglycerol phosphate phosphatase (periplasm, n-C14:1)
   H2O + Phosphatidylglycerophosphate (ditetradec-7-enoyl, n-C14:1) → Phosphatidylglycerol (ditetradec-7-enoyl, n-C14:1) + Phosphate  (periplasm)

83. Phosphatidylglycerol phosphate phosphatase (periplasm, n-C16:0), EC 3.1.3.27
   H2O + Phosphatidylglycerophosphate (dihexadecanoyl, n-C16:0) → Phosphatidylglycerol (dihexadecanoyl, n-C16:0) + Phosphate  (periplasm)

84. Phosphatidylglycerol phosphate phosphatase (periplasm, n-C16:1), EC 3.1.3.27
   H2O + Phosphatidylglycerophosphate (dihexadec-9-enoyl, n-C16:1) → Phosphatidylglycerol (dihexadec-9-enoyl, n-C16:1) + Phosphate  (periplasm)

85. Phosphatidylglycerol phosphate phosphatase (periplasm, n-C18:0), EC 3.1.3.27
   H2O + Phosphatidylglycerophosphate (dioctadecanoyl, n-C18:0) → Phosphatidylglycerol (dioctadecanoyl, n-C18:0) + Phosphate  (periplasm)

86. Phosphatidylglycerol phosphate phosphatase (periplasm, n-C18:1), EC 3.1.3.27
   H2O + Phosphatidylglycerophosphate (dioctadec-11-enoyl, n-C18:1) → Phosphatidylglycerol (dioctadec-11-enoyl, n-C18:1) + Phosphate  (periplasm)

87. Phospholipase A1 (phosphatidylethanolamine, n-C16:0) (periplasm), EC 3.1.1.32
   H2O + Phosphatidylethanolamine (dihexadecanoyl, n-C16:0) → 2-Acyl-sn-glycero-3-phosphoethanolamine (n-C16:0) + H+ + Hexadecanoate (n-C16:0)  (periplasm)

88. Phospholipase A1 (phosphatidylethanolamine, n-C18:0) (periplasm), EC 3.1.1.32
   H2O + Phosphatidylethanolamine (dioctadecanoyl, n-C18:0) → 2-Acyl-sn-glycero-3-phosphoethanolamine (n-C18:0) + H+ + Octadecanoate (n-C18:0)  (periplasm)

89. Phospholipase A1  phosphatidylethanolamine  n C181   periplasm
   H2O + Phosphatidylethanolamine (dioctadec-11-enoyl, n-C18:1) → 2-Acyl-sn-glycero-3-phosphoethanolamine (n-C18:1) + H+ + Vaccenic acid  (periplasm)

90. Phospholipase A2 (phosphatidylethanolamine, n-C18:1) (periplasm)
   H2O + Phosphatidylethanolamine (dioctadec-11-enoyl, n-C18:1) → 1-Acyl-sn-glycero-3-phosphoethanolamine (n-C18:1) + H+ + Octadecenoate (n-C18:1)  (periplasm)

91. Lysophospholipase L1  2 acylglycerophosphoethanolamine  n C181   periplasm
   1-Acyl-sn-glycero-3-phosphoethanolamine (n-C18:1) + H2O → Sn-Glycero-3-phosphoethanolamine + H+ + Vaccenic acid  (periplasm)
   Genes: OKGECE_03230

92. Diacylglycerol kinase (n-C16:1)
   1,2-Diacyl-sn-glycerol (dihexadec-9-enoyl, n-C16:1) + ATP → ADP + H+ + 1,2-dihexadec-9-enoyl-sn-glycerol 3-phosphate  (cytosol)
   Genes: OKGECE_00698

93. CDP-diacylglycerol synthetase (n-C16:1), EC 2.7.7.41
   CTP + H+ + 1,2-dihexadec-9-enoyl-sn-glycerol 3-phosphate → CDP-1,2-dihexadec-9-enoylglycerol + Diphosphate  (cytosol)
   Genes: OKGECE_01340

94. Phosphatidate phosphatase (n-C16:1)
   H2O + 1,2-dihexadec-9-enoyl-sn-glycerol 3-phosphate → 1,2-Diacyl-sn-glycerol (dihexadec-9-enoyl, n-C16:1) + Phosphate  (cytosol)
   Genes: OKGECE_02737

95. Diacylglycerol kinase (n-C18:0)
   1,2-Diacyl-sn-glycerol (dioctadecanoyl, n-C18:0) + ATP → ADP + H+ + 1,2-dioctadecanoyl-sn-glycerol 3-phosphate  (cytosol)
   Genes: OKGECE_00698

96. CDP-diacylglycerol synthetase (n-C18:0), EC 2.7.7.41
   CTP + H+ + 1,2-dioctadecanoyl-sn-glycerol 3-phosphate → CDP-1,2-dioctadecanoylglycerol + Diphosphate  (cytosol)
   Genes: OKGECE_01340

97. Phosphatidate phosphatase (n-C18:0)
   H2O + 1,2-dioctadecanoyl-sn-glycerol 3-phosphate → 1,2-Diacyl-sn-glycerol (dioctadecanoyl, n-C18:0) + Phosphate  (cytosol)
   Genes: OKGECE_02737

Subsystem: Glycerophospholipid metabolism